One subsystem of KBase model GCF_000021885.1, a genome-scale metabolic model of Glaesserella parasuis SH0165: 5 reactions and 5 genes.
The model file names no subsystems; reactions are grouped by the subsystem or pathway that their identifiers have in BiGG, VMH, KEGG or MetaCyc, so a group may be only a fragment of its pathway.

1. ATP:D-tagatose-6-phosphate 1-phosphotransferase, EC 2.7.1.11, 2.7.1.144, 2.7.1.56
   ATP + D-Tagatose 6-phosphate <-> ADP + H+ + D-Tagatose 1,6-biphosphate  (cytosol)
   Genes: HAPS_RS10630
   KEGG R03236

2. D-tagatose 1,6-bisphosphate D-glyceraldehyde-3-phosphate-lyase (glycerone-phosphate-forming), EC 4.1.2.40
   D-Tagatose 1,6-biphosphate <-> Glycerone-phosphate + Glyceraldehyde3-phosphate  (cytosol)
   Genes: HAPS_RS00945
   KEGG R01069

3. UDPglucose 4-epimerase, EC 5.1.3.2
   UDP-glucose <-> UDP-galactose  (cytosol)
   Genes: HAPS_RS05040
   KEGG R00291

4. UTP:alpha-D-galactose-1-phosphate uridylyltransferase, EC 2.7.7.10
   UTP + D-Galactose 1-phosphate <-> PPi + UDP-galactose  (cytosol)
   Genes: HAPS_RS09985
   KEGG R00502

5. ATP:D-galactose 1-phosphotransferase, EC 2.7.1.6
   ATP + Galactose <-> ADP + H+ + D-Galactose 1-phosphate  (cytosol)
   Genes: HAPS_RS08215
   KEGG R01092

Subsystem: Galactose metabolism